Organism: Saccharomyces cerevisiae S288C
Source: YMDB

Proteins:
Probable 1-acyl-sn-glycerol-3-phosphate acyltransferase (SLC1, YDL052C, P33333); Glycerol-3-phosphate O-acyltransferase 1 (GPT1, YBL011W, P32784); Glycerol-3-phosphate O-acyltransferase 2 (GPT2, YKR067W, P36148); Lysophospholipid acyltransferase (ALE1, YOR175C, Q08548); CDP-diacylglycerol--glycerol-3-phosphate 3-phosphatidyltransferase (PGS1, YCL004W, P25578); Phosphatidate cytidylyltransferase (CDS1, YBR029C, P38221); Cardiolipin synthase (CRD1, YDL142C, Q07560); Lipase 5 (TGL5, YOR081C, Q12043); Lipase 4 (TGL4, YKR089C, P36165); Phosphatidylglycerophosphatase GEP4, mitochondrial (GEP4, YHR100C, P38812); Taz1p (N1NWI7); Cld1p (N1P9W4); Mitochondrial distribution and morphology protein 35 (MDM35, YKL053C-A, O60200); Mitochondrial distribution and morphology protein 10 (MDM10, YAL010C, P18409); Maintenance of mitochondrial morphology protein 1 (MMM1, YLL006W, P41800); Mitochondrial distribution and morphology protein 34 (MDM34, YGL219C, P53083); Phosphatidate cytidylyltransferase, mitochondrial (TAM41, YGR046W, P53230); Protein UPS1, mitochondrial (UPS1, YLR193C, Q05776); Lysophosphatidic acid:oleoyl-CoA acyltransferase 1 (LOA1, YPR139C, Q06508); Mitochondrial distribution and morphology protein 12 (MDM12, YOL009C, Q92328)

Metabolites:
Coenzyme A; Glycerol 3-phosphate; Pyrophosphate; LPA(16:0/0:0); Cytidine triphosphate; Palmityl-CoA; Dihydroxyacetone phosphate; Cytidine monophosphate; NADPH; NADP; hexadec-2-enoyl-CoA; palmitoyl-CoA; hydron; water; phosphate; PA(16:0/16:1(9Z)); CL(14:1(9Z)/15:0/18:1(9Z)/23:1(11Z)); 1-MLCL(0:0/16:0/16:0/16:0); 2-MLCL(16:0/16:0/16:0/0:0); CDP-DG(14:1(9Z)/15:0); CDP-DG(18:1(9Z)/23:1(11Z)); PA(14:1(9Z)/15:0); PGP(16:0/16:0); PG(16:0/16:0); Glycerone phosphate

Reactions of these enzymes among the pathway's metabolites:
1. PA(14:1(9Z)/15:0) + Hydrogen Ion + Cytidine triphosphate => Pyrophosphate + CDP-DG(14:1(9Z)/15:0); enzyme: Phosphatidate cytidylyltransferase (CDS1), Phosphatidate cytidylyltransferase, mitochondrial (TAM41)
2. CDP-DG(14:1(9Z)/15:0) + Glycerol 3-phosphate => PGP(16:0/16:0) + Hydrogen Ion + Cytidine monophosphate; enzyme: CDP-diacylglycerol--glycerol-3-phosphate 3-phosphatidyltransferase (PGS1)
3. PGP(16:0/16:0) + water => phosphate + PG(16:0/16:0); enzyme: Phosphatidylglycerophosphatase GEP4, mitochondrial (GEP4)
4. PG(16:0/16:0) + CDP-DG(18:1(9Z)/23:1(11Z)) => Cytidine monophosphate + Hydrogen Ion + CL(14:1(9Z)/15:0/18:1(9Z)/23:1(11Z)); enzyme: Cardiolipin synthase (CRD1)
5. CL(14:1(9Z)/15:0/18:1(9Z)/23:1(11Z)) => 1-MLCL(0:0/16:0/16:0/16:0); enzyme: Cld1p (N1P9W4)
6. 2-MLCL(16:0/16:0/16:0/0:0) => CL(14:1(9Z)/15:0/18:1(9Z)/23:1(11Z)); enzyme: Taz1p (N1NWI7)

Pathway: Cardiolipin Biosynthesis CL(14:1(9Z)/15:0/18:1(9Z)/23:1(11Z)) (PW010802)